One subsystem of 28152.31 (emmamglass/ProbioticsAndWomensHealth), a genome-scale metabolic model of Yersinia kristensenii: 11 reactions and 10 genes.
The model file names no subsystems; reactions are grouped by the subsystem or pathway that their identifiers have in BiGG, VMH, KEGG or MetaCyc, so a group may be only a fragment of its pathway.
The model names genes by KEGG entries, such as yfr:AW19_2262. These are probably homologs, not this organism's own genes.

1. 1-Deoxy-D-xylulose-5-phosphate isomeroreductase, EC 1.1.1.267
   2-C-methyl-D-erythritol4-phosphate + NADP ⇌ 1-deoxy-D-xylulose5-phosphate + NADPH + H+  (cytosol)
   Genes: yfr:AW19_2262

2. Cdp-Me Kinase, EC 2.7.1.148
   4--cytidine5-diphospho-2-C-methyl-D-erythritol + ATP ⇌ 2-phospho-4--cytidine5-diphospho-2-C-methyl-D-erythritol + ADP + H+  (cytosol)
   Genes: yfr:AW19_1005

3. 2-C-methyl-D-erythritol 2,4-cyclodiphosphate synthase, EC 4.6.1.12
   2-C-methyl-D-erythritol2-4-cyclodiphosphate + CMP → 2-phospho-4--cytidine5-diphospho-2-C-methyl-D-erythritol  (cytosol)
   Genes: yfr:AW19_4105

4. (E)-4-hydroxy-3-methylbut-2-en-1-yl-diphosphate:oxidized ferredoxin, EC 1.17.7.1
   2 H+ + 2-C-methyl-D-erythritol2-4-cyclodiphosphate + 2 Reducedferredoxin ⇌ H2O + 1-Hydroxy-2-methyl-2-butenyl 4-diphosphate + 2 Oxidizedferredoxin  (cytosol)
   Genes: yfr:AW19_215

5. (E)-4-hydroxy-3-methylbut-2-en-1-yl diphosphate reductase, EC 1.17.1.2
   1-Hydroxy-2-methyl-2-butenyl 4-diphosphate + NADH + H+ → DMAPP + H2O + NAD  (cytosol)
   Genes: sth:STH1670 or yfr:AW19_3961

6. (2E,6E)-farnesyl diphosphate synthetase, EC 2.5.1.1
   Isopentenyldiphosphate + DMAPP → PPi + H+ + Geranyldiphosphate  (cytosol)
   Genes: ykr:CH54_3669

7. (2E,6E)-farnesyl diphosphate synthase, EC 2.5.1.10
   Geranyldiphosphate + Isopentenyldiphosphate → PPi + H+ + Farnesyldiphosphate  (cytosol)
   Genes: ykr:CH54_3669

8. (2E,6E)-Farnesyl-Diphosphate:Isopentenyl-Diphosphate Farnesyltranstransferase (Adding 5 Isopentenyl Units), EC 2.5.1.90
   5 Isopentenyldiphosphate + Farnesyldiphosphate → Farnesylfarnesylgeraniol + 5 PPi + 5 H+  (cytosol)
   Genes: yfr:AW19_3793

9. Isopentenylpyrophosphate Isomerase, EC 5.3.3.2
   Isopentenyldiphosphate ⇌ DMAPP  (cytosol)
   Genes: fmr:Fuma_04616

10. (E)-4-hydroxy-3-methylbut-2-en-1-yl diphosphate reductase, EC 1.17.1.2
   NADPH + H+ + 1-Hydroxy-2-methyl-2-butenyl 4-diphosphate → Isopentenyldiphosphate + H2O + NADP  (cytosol)
   Genes: sth:STH1670 or yfr:AW19_3961

11. Di-Trans,Poly-Cis-Decaprenyl-Diphosphate:Isopentenyl-Diphosphate, EC 2.5.1.31
   trans,trans,cis-Geranylgeranyl diphosphate + 7 Isopentenyldiphosphate → 7 PPi + 7 H+ + Bactoprenyl diphosphate  (cytosol)
   Genes: yfr:AW19_2261

Genes: yfr:AW19_2262, yfr:AW19_1005, sth:STH1670, yfr:AW19_3961, ykr:CH54_3669, yfr:AW19_3793, fmr:Fuma_04616, yfr:AW19_4105, yfr:AW19_2261, yfr:AW19_215

Subsystem: Terpenoid backbone biosynthesis